# Fatty acid biosynthesis - Pontibacillus sp. ALD_SL1
KEGG pathway pona00061
Organism: Pontibacillus sp. ALD_SL1 (Prokaryotes > Bacteria > Bacilli > Pontibacillus)
The steps and any description are KEGG's general ones. This genome's genes are matched to them by orthology.
Only part of this genome's gene assignments is listed here.
Class: Metabolism > Lipid metabolism

Fatty acid biosynthesis, elongation (module M00083, complete in this genome):
1) Acetyl-[acyl-carrier protein] + Malonyl-[acyl-carrier protein] => Acetoacetyl-[acp]. Acetyl-[acyl-carrier protein] + Malonyl-[acyl-carrier protein] <=> Acetoacetyl-[acp] + CO2 + Acyl-carrier protein (R04355, EC 2.3.1.179). Catalysed by 3-oxoacyl-[acyl-carrier-protein] synthase II: fabF (IMZ31_04350).
2) Acetoacetyl-[acp] <=> (3R)-3-Hydroxybutanoyl-[acyl-carrier protein]. Reaction R04533.
3) (3R)-3-Hydroxybutanoyl-[acyl-carrier protein] <=> But-2-enoyl-[acyl-carrier protein]. (3R)-3-Hydroxybutanoyl-[acyl-carrier protein] <=> But-2-enoyl-[acyl-carrier protein] + H2O (R04428, EC 4.2.1.59). Catalysed by 3-hydroxyacyl-[acyl-carrier-protein] dehydratase: fabZ (IMZ31_17410).
4) But-2-enoyl-[acyl-carrier protein] <=> Butyryl-[acp]. Butyryl-[acp] + NAD+ <=> But-2-enoyl-[acyl-carrier protein] + NADH + H+ (R04429, EC 1.3.1.9). Catalysed by enoyl-[acyl-carrier protein] reductase I: fabI (IMZ31_04520), fabI (IMZ31_14820); enoyl-[acyl-carrier protein] reductase II: IMZ31_11425. Alternatively: Butyryl-[acp] + NADP+ <=> But-2-enoyl-[acyl-carrier protein] + NADPH + H+ (R04430, EC 1.3.1.10). Catalysed by enoyl-[acyl-carrier protein] reductase I: fabI.
5) Butyryl-[acp] + Malonyl-[acyl-carrier protein] => 3-Oxohexanoyl-[acp]. Butyryl-[acp] + Malonyl-[acyl-carrier protein] <=> 3-Oxohexanoyl-[acp] + CO2 + Acyl-carrier protein (R04952, EC 2.3.1.179). Catalysed by 3-oxoacyl-[acyl-carrier-protein] synthase II: fabF.
6) 3-Oxohexanoyl-[acp] <=> (3R)-3-Hydroxyhexanoyl-[acyl-carrier protein]. Reaction R04953.
7) (3R)-3-Hydroxyhexanoyl-[acyl-carrier protein] <=> trans-Hex-2-enoyl-[acp]. (3R)-3-Hydroxyhexanoyl-[acyl-carrier protein] <=> trans-Hex-2-enoyl-[acp] + H2O (R04954, EC 4.2.1.59). Catalysed by 3-hydroxyacyl-[acyl-carrier-protein] dehydratase: fabZ.
8) trans-Hex-2-enoyl-[acp] <=> Hexanoyl-[acp]. Hexanoyl-[acp] + NAD+ <=> trans-Hex-2-enoyl-[acp] + NADH + H+ (R04955, EC 1.3.1.9). Catalysed by enoyl-[acyl-carrier protein] reductase I: fabI; enoyl-[acyl-carrier protein] reductase II: IMZ31_11425. Alternatively: Hexanoyl-[acp] + NADP+ <=> trans-Hex-2-enoyl-[acp] + NADPH + H+ (R04956, EC 1.3.1.10). Catalysed by enoyl-[acyl-carrier protein] reductase I: fabI.
9) Hexanoyl-[acp] + Malonyl-[acyl-carrier protein] => 3-Oxooctanoyl-[acp]. Hexanoyl-[acp] + Malonyl-[acyl-carrier protein] <=> 3-Oxooctanoyl-[acp] + CO2 + Acyl-carrier protein (R04957, EC 2.3.1.179). Catalysed by 3-oxoacyl-[acyl-carrier-protein] synthase II: fabF.
10) 3-Oxooctanoyl-[acp] <=> (3R)-3-Hydroxyoctanoyl-[acyl-carrier protein]. Reaction R04536.
11) (3R)-3-Hydroxyoctanoyl-[acyl-carrier protein] <=> trans-Oct-2-enoyl-[acp]. (3R)-3-Hydroxyoctanoyl-[acyl-carrier protein] <=> trans-Oct-2-enoyl-[acp] + H2O (R04537, EC 4.2.1.59). Catalysed by 3-hydroxyacyl-[acyl-carrier-protein] dehydratase: fabZ.
12) trans-Oct-2-enoyl-[acp] <=> Octanoyl-[acp]. Octanoyl-[acp] + NAD+ <=> trans-Oct-2-enoyl-[acp] + NADH + H+ (R04958, EC 1.3.1.9). Catalysed by enoyl-[acyl-carrier protein] reductase I: fabI; enoyl-[acyl-carrier protein] reductase II: IMZ31_11425. Alternatively: Octanoyl-[acp] + NADP+ <=> trans-Oct-2-enoyl-[acp] + NADPH + H+ (R04959, EC 1.3.1.10). Catalysed by enoyl-[acyl-carrier protein] reductase I: fabI.
13) Octanoyl-[acp] + Malonyl-[acyl-carrier protein] => 3-Oxodecanoyl-[acp]. Octanoyl-[acp] + Malonyl-[acyl-carrier protein] <=> 3-Oxodecanoyl-[acp] + CO2 + Acyl-carrier protein (R04960, EC 2.3.1.179). Catalysed by 3-oxoacyl-[acyl-carrier-protein] synthase II: fabF.
14) 3-Oxodecanoyl-[acp] <=> (3R)-3-Hydroxydecanoyl-[acyl-carrier protein]. Reaction R04534.
15) (3R)-3-Hydroxydecanoyl-[acyl-carrier protein] <=> trans-Dec-2-enoyl-[acp]. (3R)-3-Hydroxydecanoyl-[acyl-carrier protein] <=> trans-Dec-2-enoyl-[acp] + H2O (R04535, EC 4.2.1.59). Catalysed by 3-hydroxyacyl-[acyl-carrier-protein] dehydratase: fabZ.
16) trans-Dec-2-enoyl-[acp] <=> Decanoyl-[acp]. Decanoyl-[acp] + NAD+ <=> trans-Dec-2-enoyl-[acp] + NADH + H+ (R04961, EC 1.3.1.9). Catalysed by enoyl-[acyl-carrier protein] reductase I: fabI; enoyl-[acyl-carrier protein] reductase II: IMZ31_11425. Alternatively: Decanoyl-[acp] + NADP+ <=> trans-Dec-2-enoyl-[acp] + NADPH + H+ (R04962, EC 1.3.1.10). Catalysed by enoyl-[acyl-carrier protein] reductase I: fabI.
17) Decanoyl-[acp] + Malonyl-[acyl-carrier protein] => 3-Oxododecanoyl-[acp]. Decanoyl-[acp] + Malonyl-[acyl-carrier protein] <=> 3-Oxododecanoyl-[acp] + CO2 + Acyl-carrier protein (R04963, EC 2.3.1.179). Catalysed by 3-oxoacyl-[acyl-carrier-protein] synthase II: fabF.
18) 3-Oxododecanoyl-[acp] <=> (3R)-3-Hydroxydodecanoyl-[acyl-carrier protein]. Reaction R04964.
19) (3R)-3-Hydroxydodecanoyl-[acyl-carrier protein] <=> trans-Dodec-2-enoyl-[acp]. (3R)-3-Hydroxydodecanoyl-[acyl-carrier protein] <=> trans-Dodec-2-enoyl-[acp] + H2O (R04965, EC 4.2.1.59). Catalysed by 3-hydroxyacyl-[acyl-carrier-protein] dehydratase: fabZ.
20) trans-Dodec-2-enoyl-[acp] <=> Dodecanoyl-[acyl-carrier protein]. Dodecanoyl-[acyl-carrier protein] + NAD+ <=> trans-Dodec-2-enoyl-[acp] + NADH + H+ (R04724, EC 1.3.1.9). Catalysed by enoyl-[acyl-carrier protein] reductase I: fabI; enoyl-[acyl-carrier protein] reductase II: IMZ31_11425. Alternatively: Dodecanoyl-[acyl-carrier protein] + NADP+ <=> trans-Dodec-2-enoyl-[acp] + NADPH + H+ (R04725, EC 1.3.1.10). Catalysed by enoyl-[acyl-carrier protein] reductase I: fabI.
21) Dodecanoyl-[acyl-carrier protein] + Malonyl-[acyl-carrier protein] => 3-Oxotetradecanoyl-[acp]. Dodecanoyl-[acyl-carrier protein] + Malonyl-[acyl-carrier protein] <=> 3-Oxotetradecanoyl-[acp] + CO2 + Acyl-carrier protein (R04726, EC 2.3.1.179). Catalysed by 3-oxoacyl-[acyl-carrier-protein] synthase II: fabF.
22) 3-Oxotetradecanoyl-[acp] <=> (3R)-3-Hydroxytetradecanoyl-[acyl-carrier protein]. Reaction R04566.
23) (3R)-3-Hydroxytetradecanoyl-[acyl-carrier protein] <=> trans-Tetradec-2-enoyl-[acp]. (3R)-3-Hydroxytetradecanoyl-[acyl-carrier protein] <=> trans-Tetradec-2-enoyl-[acp] + H2O (R04568, EC 4.2.1.59). Catalysed by 3-hydroxyacyl-[acyl-carrier-protein] dehydratase: fabZ.
24) trans-Tetradec-2-enoyl-[acp] <=> Tetradecanoyl-[acp]. Tetradecanoyl-[acp] + NAD+ <=> trans-Tetradec-2-enoyl-[acp] + NADH + H+ (R04966, EC 1.3.1.9). Catalysed by enoyl-[acyl-carrier protein] reductase I: fabI; enoyl-[acyl-carrier protein] reductase II: IMZ31_11425. Alternatively: Tetradecanoyl-[acp] + NADP+ <=> trans-Tetradec-2-enoyl-[acp] + NADPH + H+ (R04967, EC 1.3.1.10). Catalysed by enoyl-[acyl-carrier protein] reductase I: fabI.
25) Tetradecanoyl-[acp] + Malonyl-[acyl-carrier protein] => 3-Oxohexadecanoyl-[acp]. Tetradecanoyl-[acp] + Malonyl-[acyl-carrier protein] <=> 3-Oxohexadecanoyl-[acp] + CO2 + Acyl-carrier protein (R04968, EC 2.3.1.179). Catalysed by 3-oxoacyl-[acyl-carrier-protein] synthase II: fabF.
26) 3-Oxohexadecanoyl-[acp] <=> (3R)-3-Hydroxypalmitoyl-[acyl-carrier protein]. Reaction R04543.
27) (3R)-3-Hydroxypalmitoyl-[acyl-carrier protein] <=> trans-Hexadec-2-enoyl-[acp]. (3R)-3-Hydroxypalmitoyl-[acyl-carrier protein] <=> trans-Hexadec-2-enoyl-[acp] + H2O (R04544, EC 4.2.1.59). Catalysed by 3-hydroxyacyl-[acyl-carrier-protein] dehydratase: fabZ.
28) trans-Hexadec-2-enoyl-[acp] <=> Hexadecanoyl-[acp]. Hexadecanoyl-[acp] + NAD+ <=> trans-Hexadec-2-enoyl-[acp] + NADH + H+ (R04969, EC 1.3.1.9). Catalysed by enoyl-[acyl-carrier protein] reductase I: fabI; enoyl-[acyl-carrier protein] reductase II: IMZ31_11425. Alternatively: Hexadecanoyl-[acp] + NADP+ <=> trans-Hexadec-2-enoyl-[acp] + NADPH + H+ (R04970, EC 1.3.1.10). Catalysed by enoyl-[acyl-carrier protein] reductase I: fabI.

Further reactions:
  Malonyl-CoA => Malonyl-[acyl-carrier protein]. Malonyl-CoA + Acyl-carrier protein <=> CoA + Malonyl-[acyl-carrier protein] (R01626, EC 2.3.1.39). Catalysed by [acyl-carrier-protein] S-malonyltransferase: fabD (IMZ31_08355).
  Hexadecanoic acid => Palmitoyl-CoA. ATP + Hexadecanoic acid + CoA <=> AMP + Palmitoyl-CoA + Diphosphate (R01280, EC 6.2.1.3). Catalysed by long-chain-fatty-acid---CoA ligase: IMZ31_13910.
  Acyl-[acyl-carrier protein] + Malonyl-[acyl-carrier protein] => 3-Oxoacyl-[acyl-carrier protein]. Acyl-[acyl-carrier protein] + Malonyl-[acyl-carrier protein] <=> 3-Oxoacyl-[acyl-carrier protein] + CO2 + Acyl-carrier protein (R02768, EC 2.3.1.179). Catalysed by 3-oxoacyl-[acyl-carrier-protein] synthase II: fabF.
  (3R)-3-Hydroxyacyl-[acyl-carrier protein] <=> trans-2,3-Dehydroacyl-[acyl-carrier protein]. (3R)-3-Hydroxyacyl-[acyl-carrier protein] <=> trans-2,3-Dehydroacyl-[acyl-carrier protein] + H2O (R10208, EC 4.2.1.59). Catalysed by 3-hydroxyacyl-[acyl-carrier-protein] dehydratase: fabZ.
  trans-2,3-Dehydroacyl-[acyl-carrier protein] <=> Acyl-[acyl-carrier protein]. Acyl-[acyl-carrier protein] + NAD+ <=> trans-2,3-Dehydroacyl-[acyl-carrier protein] + NADH + H+ (R01403, EC 1.3.1.9). Catalysed by enoyl-[acyl-carrier protein] reductase I: fabI; enoyl-[acyl-carrier protein] reductase II: IMZ31_11425.
  trans-2,3-Dehydroacyl-[acyl-carrier protein] <=> Acyl-[acyl-carrier protein]. Acyl-[acyl-carrier protein] + NADP+ <=> trans-2,3-Dehydroacyl-[acyl-carrier protein] + NADPH + H+ (R01404, EC 1.3.1.10). Catalysed by enoyl-[acyl-carrier protein] reductase I: fabI.
  Hexadecanoyl-[acp] + Malonyl-[acyl-carrier protein] => 3-Oxostearoyl-[acp]. Hexadecanoyl-[acp] + Malonyl-[acyl-carrier protein] <=> 3-Oxostearoyl-[acp] + Acyl-carrier protein + CO2 (R07762, EC 2.3.1.179). Catalysed by 3-oxoacyl-[acyl-carrier-protein] synthase II: fabF.
  (3R)-3-Hydroxyoctadecanoyl-[acyl-carrier protein] <=> (2E)-Octadecenoyl-[acp]. (3R)-3-Hydroxyoctadecanoyl-[acyl-carrier protein] <=> (2E)-Octadecenoyl-[acp] + H2O (R07764, EC 2.3.1.-, 4.2.1.-). Catalysed by 3-hydroxyacyl-[acyl-carrier-protein] dehydratase: fabZ.
  (2E)-Octadecenoyl-[acp] <=> Octadecanoyl-[acyl-carrier protein]. (2E)-Octadecenoyl-[acp] + NADH + H+ <=> Octadecanoyl-[acyl-carrier protein] + NAD+ (R07765, EC 1.3.1.9). Catalysed by enoyl-[acyl-carrier protein] reductase I: fabI; enoyl-[acyl-carrier protein] reductase II: IMZ31_11425.
  Long-chain fatty acid => Long-chain acyl-CoA. ATP + Long-chain fatty acid + CoA <=> AMP + Diphosphate + Long-chain acyl-CoA (R00390, EC 6.2.1.3). Catalysed by long-chain-fatty-acid---CoA ligase: IMZ31_13910.

Modules complete in this genome:
  beta-Oxidation, acyl-CoA synthesis (M00086)
  Fatty acid biosynthesis, elongation (M00083)
